One subsystem of 1354.41 (emmamglass/PATHGENN), a genome-scale metabolic model of Enterococcus hirae: 3 reactions and 4 genes.
The model file names no subsystems; reactions are grouped by the subsystem or pathway that their identifiers have in BiGG, VMH, KEGG or MetaCyc, so a group may be only a fragment of its pathway.
Identifiers like dfe:Dfer_4956 are KEGG genes, often of other species, which seem to stand in for this genome's matching genes.

- scyllo-Inositol + NADP ⇌ 2-Inosose + NADPH + H+ in the cytosol. scyllo-inositol:NADP+ oxidoreductase (EC 1.1.1.-, 1.1.1.371), encoded by dfe:Dfer_4956 or colw:A3Q33_12255 or liv:LIV_1702.
- Inositol 1-phosphate + H2O → Phosphate + L-Inositol in the cytosol. 1D-myo-Inositol 1-phosphate phosphohydrolase (EC 3.1.3.25), encoded by ehr:EHR_12825.
- Inositol 4-phosphate + H2O → Phosphate + L-Inositol in the cytosol. 1D-myo-Inositol 4-phosphate phosphohydrolase (EC 3.1.3.25), encoded by ehr:EHR_12825.

Subsystem: Inositol phosphate metabolism